A KEGG organism pathway
Organism: Klebsiella variicola KP5-1 (Prokaryotes > Bacteria > Enterobacteria > Klebsiella)
Genes are placed on KEGG's reference pathway by orthology. The organism may not use every step.

## Reaction sequence 1
1. L-Lysine => Cadaverine. L-Lysine <=> Cadaverine + CO2 (R00462, EC 4.1.1.18). Catalysed by lysine decarboxylase: A593_15410, A593_16900.
2. Cadaverine => 5-Aminopentanal. Cadaverine + 2-Oxoglutarate <=> 5-Aminopentanal + L-Glutamate (R12214, EC 2.6.1.82). Catalysed by putrescine aminotransferase: A593_07755.
3. 5-Aminopentanal => 5-Aminopentanoate. 5-Aminopentanal + NAD+ + H2O <=> 5-Aminopentanoate + NADH + H+ (R12215, EC 1.2.1.19). Catalysed by aminobutyraldehyde dehydrogenase: A593_24485.
4. 5-Aminopentanoate <=> 5-Oxopentanoate. 5-Aminopentanoate + 2-Oxoglutarate <=> 5-Oxopentanoate + L-Glutamate (R02274, EC 2.6.1.48). Catalysed by 4-aminobutyrate aminotransferase / (S)-3-amino-2-methylpropionate transaminase / 5-aminovalerate transaminase: A593_15680.
5. 5-Oxopentanoate <=> Glutarate. 5-Oxopentanoate + NAD+ + H2O <=> Glutarate + NADH + H+ (R02401, EC 1.2.1.20). Catalysed by succinate-semialdehyde dehydrogenase / glutarate-semialdehyde dehydrogenase: gabD (A593_19560), gabD (A593_15685), A593_13915.
6. Glutarate + 2-Oxoglutarate => (S)-2-Hydroxyglutarate + Succinate. Glutarate + 2-Oxoglutarate + Oxygen <=> (S)-2-Hydroxyglutarate + Succinate + CO2 (R12216, EC 1.14.11.64). Catalysed by glutarate dioxygenase: A593_15695.
7. (S)-2-Hydroxyglutarate => 2-Oxoglutarate. (S)-2-Hydroxyglutarate + Quinone <=> 2-Oxoglutarate + Hydroquinone (R12217, EC 1.1.5.13). Catalysed by (S)-2-hydroxyglutarate dehydrogenase: A593_15690.

## Reaction sequence 2 (genes listed for only part of it)
1. L-Lysine => 5-Aminopentanamide. Reaction R00449. No gene is listed for this step.
2. 5-Aminopentanamide => 5-Aminopentanoate. Reaction R02273. No gene is listed for this step.
3. 5-Aminopentanoate <=> 5-Oxopentanoate. Reaction R02274 (A593_15680), as in step 4 of reaction sequence 1.
4. 5-Oxopentanoate <=> Glutarate. Reaction R02401 (gabD, A593_13915), as in step 5 of reaction sequence 1.
5. Glutarate + 2-Oxoglutarate => (S)-2-Hydroxyglutarate + Succinate. Reaction R12216 (A593_15695), as in step 6 of reaction sequence 1.
6. (S)-2-Hydroxyglutarate => 2-Oxoglutarate. Reaction R12217 (A593_15690), as in step 7 of reaction sequence 1.
7. From the product of step 4: Glutarate => Glutaryl-CoA. Reaction R13035. No gene is listed for this step.
8. Glutaryl-CoA => Crotonoyl-CoA. Reaction R02488. No gene is listed for this step.
9. Crotonoyl-CoA => (S)-3-Hydroxybutanoyl-CoA. (S)-3-Hydroxybutanoyl-CoA <=> Crotonoyl-CoA + H2O (R03026, EC 4.2.1.17). Catalysed by enoyl-CoA hydratase: A593_21875; 3-hydroxyacyl-CoA dehydrogenase / enoyl-CoA hydratase / 3-hydroxybutyryl-CoA epimerase: fadJ (A593_03500); 3-hydroxyacyl-CoA dehydrogenase / enoyl-CoA hydratase / 3-hydroxybutyryl-CoA epimerase / enoyl-CoA isomerase: fadB (A593_11810).
10. (S)-3-Hydroxybutanoyl-CoA <=> Acetoacetyl-CoA. (S)-3-Hydroxybutanoyl-CoA + NAD+ <=> Acetoacetyl-CoA + NADH + H+ (R01975, EC 1.1.1.35). Catalysed by 3-hydroxyacyl-CoA dehydrogenase / enoyl-CoA hydratase / 3-hydroxybutyryl-CoA epimerase: fadJ; 3-hydroxyacyl-CoA dehydrogenase / enoyl-CoA hydratase / 3-hydroxybutyryl-CoA epimerase / enoyl-CoA isomerase: fadB.
11. Acetoacetyl-CoA => Acetyl-CoA. 2 Acetyl-CoA <=> CoA + Acetoacetyl-CoA (R00238, EC 2.3.1.9). Catalysed by acetyl-CoA C-acetyltransferase: A593_21990, A593_06480.

## Further reactions
* L-Lysine <=> D-Lysine (R00460, EC 5.1.1.10). Catalysed by amino-acid racemase: A593_06405.
* Delta1-Piperideine-2-carboxylate => L-Pipecolate. L-Pipecolate + NADP+ <=> Delta1-Piperideine-2-carboxylate + NADPH + H+ (R02203, EC 1.5.1.21). Catalysed by delta1-piperideine-2-carboxylate reductase: A593_14050.
* 2-Oxoadipate => (R)-2-Hydroxyglutarate. 2-Oxoadipate + Oxygen <=> (R)-2-Hydroxyglutarate + CO2 (R13011, EC 1.13.11.93). Catalysed by 2-oxoadipate dioxygenase/decarboxylase: A593_24610.
* [Dihydrolipoyllysine-residue succinyltransferase] S-glutaryldihydrolipoyllysine => Glutaryl-CoA. Glutaryl-CoA + Enzyme N6-(dihydrolipoyl)lysine <=> CoA + [Dihydrolipoyllysine-residue succinyltransferase] S-glutaryldihydrolipoyllysine (R02571, EC 2.3.1.61). Catalysed by 2-oxoglutarate dehydrogenase E2 component (dihydrolipoamide succinyltransferase): A593_18155.
* Enzyme N6-(dihydrolipoyl)lysine => Enzyme N6-(lipoyl)lysine. Enzyme N6-(dihydrolipoyl)lysine + NAD+ <=> Enzyme N6-(lipoyl)lysine + NADH + H+ (R07618, EC 1.8.1.4). Catalysed by dihydrolipoyl dehydrogenase: A593_15720, A593_15010.

The pathway described above: Lysine degradation - Klebsiella variicola KP5-1
KEGG pathway kpk00310
Class: Metabolism > Amino acid metabolism

## Modules complete in this genome
* Lysine degradation, bacteria, L-lysine => succinate (M00956)
